Glycolysis / Gluconeogenesis - Rickettsia rickettsii Hino
KEGG pathway rrn00010
Organism: Rickettsia rickettsii Hino (Prokaryotes > Bacteria > Alphaproteobacteria > Rickettsia)
Derived from the reference map by orthology, which does not show that the pathway is active here.
Class: Metabolism > Carbohydrate metabolism

Glycolysis is the process of converting glucose into pyruvate and generating small amounts of ATP (energy) and NADH (reducing power). It is a central pathway that produces important precursor metabolites: six-carbon compounds of glucose-6P and fructose-6P and three-carbon compounds of glycerone-P, glyceraldehyde-3P, glycerate-3P, phosphoenolpyruvate, and pyruvate. Acetyl-CoA, another important precursor metabolite, is produced by oxidative decarboxylation of pyruvate. When the enzyme genes of this pathway are examined in completely sequenced genomes, the reaction steps of three-carbon compounds from glycerone-P to pyruvate form a conserved core module, which is found in almost all organisms and which sometimes contains operon structures in bacterial genomes. Gluconeogenesis is a synthesis pathway of glucose from noncarbohydrate precursors. It is essentially a reversal of glycolysis with minor variations of alternative paths.

Pyruvate oxidation, pyruvate => acetyl-CoA (module M00307, complete in this genome):
1. Pyruvate + Thiamin diphosphate => 2-(alpha-Hydroxyethyl)thiamine diphosphate. Pyruvate + Thiamin diphosphate <=> 2-(alpha-Hydroxyethyl)thiamine diphosphate + CO2 (R00014, EC 1.2.4.1). Catalysed by pyruvate dehydrogenase E1 component subunit alpha: RPJ_01950; pyruvate dehydrogenase E1 component subunit beta: RPJ_01955.
2. 2-(alpha-Hydroxyethyl)thiamine diphosphate + Enzyme N6-(lipoyl)lysine <=> [Dihydrolipoyllysine-residue acetyltransferase] S-acetyldihydrolipoyllysine + Thiamin diphosphate (R03270, EC 1.2.4.1). Catalysed by pyruvate dehydrogenase E1 component subunit alpha: RPJ_01950; pyruvate dehydrogenase E1 component subunit beta: RPJ_01955.
3. [Dihydrolipoyllysine-residue acetyltransferase] S-acetyldihydrolipoyllysine <=> Acetyl-CoA + Enzyme N6-(dihydrolipoyl)lysine. Acetyl-CoA + Enzyme N6-(dihydrolipoyl)lysine <=> CoA + [Dihydrolipoyllysine-residue acetyltransferase] S-acetyldihydrolipoyllysine (R02569, EC 2.3.1.12). Catalysed by pyruvate dehydrogenase E2 component (dihydrolipoyllysine-residue acetyltransferase): RPJ_03875.
  Alternative to steps 1-3: Pyruvate => Acetyl-CoA. Pyruvate + CoA + NAD+ <=> Acetyl-CoA + CO2 + NADH + H+ (R00209, EC 1.2.1.104). Catalysed by pyruvate dehydrogenase E1 component subunit alpha: RPJ_01950; pyruvate dehydrogenase E1 component subunit beta: RPJ_01955; dihydrolipoyl dehydrogenase: RPJ_04280, RPJ_06775; pyruvate dehydrogenase E2 component (dihydrolipoyllysine-residue acetyltransferase): RPJ_03875.
4. Enzyme N6-(dihydrolipoyl)lysine <=> Enzyme N6-(lipoyl)lysine. Enzyme N6-(dihydrolipoyl)lysine + NAD+ <=> Enzyme N6-(lipoyl)lysine + NADH + H+ (R07618, EC 1.8.1.4). Catalysed by dihydrolipoyl dehydrogenase: RPJ_04280, RPJ_06775.

Further reactions:
  Pyruvate <=> Phosphoenolpyruvate. ATP + Pyruvate + Orthophosphate <=> AMP + Phosphoenolpyruvate + Diphosphate (R00206, EC 2.7.9.1). Catalysed by pyruvate, orthophosphate dikinase: RPJ_03790.

Modules complete in this genome:
  Pyruvate oxidation, pyruvate => acetyl-CoA (M00307)
